ascorbate recycling (cytosolic) in an organism or community that the file does not name
Subsystem of Andres (Talon-Jost/SynCom), a genome-scale metabolic model of an organism or community that the file does not name. It holds 4 reactions and 2 genes.

- 3 H+ + NADH + 2 Ascorbate radical => NAD + 2 L-Ascorbate in the cytosol. NADH:monodehydroascorbate oxidoreductase (EC 1.6.5.4), encoded by gnl_DSMZ_unitig_0_quiver_consensus_4534872_4536683. MetaNetX MNXR106385.
- H2O2 + L-Ascorbate => 2 H2O + Dehydroascorbate in the cytosol. L-Ascorbate:hydrogen-peroxide oxidoreductase (EC 1.11.1.11), no gene assigned. MetaNetX MNXR106622.
- Oxidized glutathione + L-Ascorbate => 2 GSH + Dehydroascorbate in the cytosol. Glutathione:dehydroascorbate oxidoreductase (EC 1.8.5.1), encoded by gnl_DSMZ_unitig_0_quiver_consensus_5846981_5846355. MetaNetX MNXR100442.
- 2 H+ + 2 Ascorbate radical => L-Ascorbate + Dehydroascorbate in the cytosol. rxn02280 (EC 1.11.1.11), no gene assigned. MetaNetX MNXR108008.